One subsystem of Model Exported from COBRA Toolbox (emilpaulitz/PCM), a genome-scale metabolic model of an organism or community that the file does not name: 7 reactions and 3 genes.

1. L-arogenate:NADP+ oxidoreductase, EC 1.3.1.78
   NADP+ + Arogenate -> NADPH + L-Tyrosine + CO2, carbon dioxide  (chloroplast)
   Genes: ATBay_0_1G24640

2. Chorismate pyruvatemutase, EC 5.4.99.5
   Chorismate -> Prephenate  (chloroplast)
   Genes: ATBay_0_3G38120

3. Chorismate pyruvatemutase (reversible), EC 5.4.99.5
   Prephenate -> Chorismate  (chloroplast)
   Genes: ATBay_0_3G38120

4. L-arogenate:2-oxoglutarate aminotransferase (reversible)
   Aspartate + Prephenate -> Oxaloacetate + Arogenate  (chloroplast)
   Genes: ATBay_0_2G22120
   Note: Imported from aragem model, gpr from Uniprot

5. L-arogenate:2-oxoglutarate aminotransferase
   Oxaloacetate + Arogenate -> Aspartate + Prephenate  (chloroplast)
   Genes: ATBay_0_2G22120
   Note: Imported from aragem model, gpr from Uniprot

6. L-arogenate:2-oxoglutarate aminotransferase (reversible), EC 2.6.1.79
   Glutamate + Prephenate -> alpha-Ketoglutarate, 2-Oxoglutarate + Arogenate  (chloroplast)
   Genes: ATBay_0_2G22120

7. L-arogenate:2-oxoglutarate aminotransferase, EC 2.6.1.79
   alpha-Ketoglutarate, 2-Oxoglutarate + Arogenate -> Glutamate + Prephenate  (chloroplast)
   Genes: ATBay_0_2G22120

Genes: ATBay_0_1G24640, ATBay_0_3G38120, ATBay_0_2G22120

Subsystem: MetaCyc:L-tyrosine biosynthesis II